AGORA2 Staphylococcus aureus M0586: Arginine and proline metabolism
Organism: Staphylococcus aureus M0586
24 reactions and 26 genes.

- 5-Deoxyadenosine + H2O -> 5-deoxyribose + Adenine in the cytosol. 5-deoxyadenosine nuclosidase, no gene assigned.
- N(2)-acetyl-L-ornithine + 2-Oxoglutarate <-> 2-acetamido-5-oxopentanoate + L-glutamate in the cytosol. acetylornithine transaminase (EC 2.6.1.11), encoded by 1158538.3.852_7.peg. MetaNetX MNXR30610.
- N(2)-acetyl-L-ornithine + L-glutamate <-> N-acetyl-L-glutamate(2-) + Ornithine in the cytosol. ornithine transacetylase (EC 2.3.1.35), encoded by 1158538.3.1_17.peg or 1158538.3.2694_17.peg. MetaNetX MNXR32051.
- N-acetyl-L-glutamate(2-) + ATP -> N-acetyl-L-gamma-glutamyl phosphate(3-) + ADP in the cytosol. acetylglutamate kinase (EC 2.7.2.8), encoded by 1158538.3.851_19_1.peg. MetaNetX MNXR382.
- 2-Oxoglutarate + Ornithine -> L-Glutamate 5-semialdehyde + L-glutamate in the cytosol. ornithine transaminase (EC 2.6.1.13), encoded by UIO_RS08340. MetaNetX MNXR32050.
- S-Adenosyl-L-methionine + H+ -> S-Adenosylmethioninamine + CO2 in the cytosol. Adenosylmethionine Decarboxylase (EC 4.1.1.50), no gene assigned. Rhea 15984; KEGG R00178; MetaNetX MNXR95455.
- Allophanate + H2O + 3 H+ -> 2 CO2 + 2 Ammonium in the cytosol. allophanate hydrolase (EC 3.5.1.54), encoded by (UIO_RS10885 or UIO_RS15560) and (UIO_RS10880 or UIO_RS15565). MetaNetX MNXR81667.
- 4-Guanidinobutanamide + H2O -> 4-Guanidinobutanoate + Ammonium in the cytosol. amidase (EC 3.5.1.4), encoded by UIO_RS04130. MetaNetX MNXR81677.
- H2O + 2-Phenylacetamide -> Ammonium + phenylacetate in the cytosol. amidase (EC 3.5.1.4), encoded by UIO_RS04130. MetaNetX MNXR81678.
- Acetamide + H2O -> Acetate + Ammonium in the cytosol. amidase (EC 3.5.1.4), encoded by UIO_RS04130. MetaNetX MNXR81680.
- Acrylamide + H2O -> acrylate + Ammonium in the cytosol. amidase (EC 3.5.1.4), encoded by UIO_RS04130. MetaNetX MNXR81681.
- L-arginine + H2O -> L-citrulline + Ammonium in the cytosol. Arginine deiminase (EC 3.5.3.6), encoded by UIO_RS07095. MetaNetX MNXR81722.
- L-arginine + H+ -> agmatinium(2+) + CO2 in the cytosol. arginine decarboxylase (EC 4.1.1.19), encoded by UIO_RS09660. MetaNetX MNXR778.
- agmatinium(2+) + H2O -> Putrescine + Urea in the cytosol. agmatinase (EC 3.5.3.11), no gene assigned. MetaNetX MNXR558.
- H2O + 2 H+ + Urea -> CO2 + 2 Ammonium in the cytosol. urease (EC 3.5.1.5), encoded by (UIO_RS05390 and UIO_RS05400 and UIO_RS05395) or (UIO_RS05420 and UIO_RS05405 and UIO_RS05415 and UIO_RS05410). MetaNetX MNXR84402.
- ATP + CO2 + Ammonium <-> ADP + Carbamoyl phosphate + 2 H+ in the cytosol. Carbamate kinase (EC 2.7.2.2), encoded by UIO_RS12865 or UIO_RS07080. MetaNetX MNXR81878.
- 2-Oxoglutarate + erythro-4-hydroxy-L-glutamate(1-) -> 4-hydroxy-2-oxoglutarate(2-) + L-glutamate in the cytosol. L-Erythro-4-Hydroxyglutamate:2-Oxoglutarate Aminotransferase (EC 2.6.1.1), encoded by UIO_RS17325. MetaNetX MNXR33771.
- 5-Methylthioadenosine + H2O -> 5-Methylthio-D-ribose + Adenine in the cytosol. methylthioadenosine nucleosidase (EC 3.2.2.16), encoded by UIO_RS15510 and UIO_RS15510. MetaNetX MNXR3638.
- L-arginine + H+ + NADPH + O2 -> H2O + NADP+ + N-(omega)-Hydroxyarginine in the cytosol. Nitric Oxide Synthase (Intermediate Forming) (EC 1.14.13.39), encoded by UIO_RS17220. MetaNetX MNXR102006.
- NADPH + 2 N-(omega)-Hydroxyarginine + 2 O2 -> 2 L-citrulline + 2 H2O + H+ + NADP+ + 2 Nitric oxide in the cytosol. N-(omega)-Hydroxyarginine,NADPH:oxygen oxidoreductase (nitric-oxide-forming) (EC 1.14.13.165), encoded by UIO_RS17220. MetaNetX MNXR79457.
- NADP+ + L-proline <-> 1-Pyrroline-5-carboxylate + 2 H+ + NADPH in the cytosol. L-ProlineNADP+ 5-oxidoreductase (EC 1.5.1.2), encoded by UIO_RS15045. MetaNetX MNXR7299.
- NAD+ + L-proline -> 1-Pyrroline-5-carboxylate + 2 H+ + NADH in the cytosol. L-ProlineNAD+ 5-Oxidoreductase (EC 1.5.1.2, 1.5.99.8), encoded by UIO_RS15045. Rhea 14108; KEGG R01248; MetaNetX MNXR102303.
- FAD + L-proline -> 1-Pyrroline-5-carboxylate + FADH2 + H+ in the cytosol. Proline Dehydrogenase (EC 1.5.-.-, 1.5.99.8), encoded by UIO_RS16310. KEGG R10507; MetaNetX MNXR103187.
- trans-4-hydroxy-L-proline + FAD <-> L-1-Pyrroline-3-hydroxy-5-carboxylate + FADH2 + H+ in the cytosol. Proline dehydrogenase (trans-4-Hydroxy-L-proline) (EC 1.5.99.8), encoded by UIO_RS16310. MetaNetX MNXR85051.

Genes: 1158538.3.851_19_1.peg, 1158538.3.852_7.peg, UIO_RS10885, UIO_RS15560, UIO_RS10880, UIO_RS15565, UIO_RS04130, UIO_RS07095, UIO_RS09660, UIO_RS12865, UIO_RS07080, UIO_RS17325, UIO_RS15510, UIO_RS17220, UIO_RS08340, 1158538.3.1_17.peg, 1158538.3.2694_17.peg, UIO_RS15045, UIO_RS16310, UIO_RS05390, UIO_RS05400, UIO_RS05395, UIO_RS05420, UIO_RS05405, UIO_RS05415, UIO_RS05410